E. coli iJR904 (bioasp/meneco-pp): Pentose phosphate pathway
Organism: an organism or community that the file does not name
6 reactions.
The model file names no subsystems; reactions are grouped by the subsystem or pathway that their identifiers have in BiGG, VMH, KEGG or MetaCyc, so a group may be only a fragment of its pathway.

1. Glucose 6-phosphate dehydrogenase, EC 1.1.1.363, 1.1.1.49
   D-Glucose 6-phosphate + Nicotinamide adenine dinucleotide phosphate <-> H+ + Nicotinamide adenine dinucleotide phosphate - reduced + 6-phospho-D-glucono-1,5-lactone  (cytosol)

2. 6-phosphogluconolactonase, EC 3.1.1.31
   6-phospho-D-glucono-1,5-lactone + H2O -> H+ + 6-Phospho-D-gluconate  (cytosol)

3. 6-phosphogluconate dehydratase, EC 4.2.1.12
   6-Phospho-D-gluconate -> 2-Dehydro-3-deoxy-D-gluconate 6-phosphate + H2O  (cytosol)

4. Ribose-5-phosphate isomerase, EC 5.3.1.6
   Alpha-D-Ribose 5-phosphate <-> ru5p-D  (cytosol)

5. Ribulose 5-phosphate 3-epimerase, EC 5.1.3.1
   ru5p-D <-> xu5p-D  (cytosol)

6. Transaldolase, EC 2.2.1.2
   Glyceraldehyde 3-phosphate + Sedoheptulose 7-phosphate <-> D-Fructose 6-phosphate + D-Erythrose 4-phosphate  (cytosol)